A KEGG organism pathway
Organism: Psychrobacter sp. YP14 (Prokaryotes > Bacteria > other Gammaproteobacteria > Psychrobacter)
Derived from the reference map by orthology, which does not show that the pathway is active here.

Reaction sequence 1:
(1) UDP-glucose => UDP-glucuronate. UDP-glucose + H2O + 2 NAD+ <=> UDP-glucuronate + 2 NADH + 2 H+ (R00286, EC 1.1.1.22). Catalysed by UDPglucose 6-dehydrogenase: DLE54_01215, DLE54_01360, DLE54_01370.
(2) UDP-glucuronate <=> UDP-D-galacturonate (R01385, EC 5.1.3.6). Catalysed by UDP-glucuronate 4-epimerase: DLE54_04950.

This pathway is Ascorbate and aldarate metabolism - Psychrobacter sp. YP14.
KEGG pathway psyy00053
Class: Metabolism > Carbohydrate metabolism

Modules complete in this genome:
  UDP-GlcA/GalA biosynthesis, UDP-Glc => UDP-GlcA => UDP-GalA (M00999)
